Metabolic pathways - Pasteurella multocida subsp. multocida Pm70 (part 4 of 6)
KEGG pathway pmu01100
Organism: Pasteurella multocida subsp. multocida Pm70 (Prokaryotes > Bacteria > other Gammaproteobacteria > Pasteurella)
Derived from the reference map by orthology, which does not show that the pathway is active here.

Phenylalanine biosynthesis, chorismate => phenylpyruvate => phenylalanine (module M00024, partly present)
3) Phenylpyruvate <=> L-Phenylalanine. L-Phenylalanine + 2-Oxoglutarate <=> Phenylpyruvate + L-Glutamate (R00694, EC 2.6.1.1, 2.6.1.9). Catalysed by aspartate aminotransferase: aspC (PM0621); histidinol-phosphate aminotransferase: hisH_1, hisC.

Tyrosine biosynthesis, chorismate => HPP => tyrosine (module M00025, partly present)
1) Chorismate <=> Prephenate. Reaction R01715 (pheA, tyrA), as in step 1 of module M00024.
2) Prephenate <=> 3-(4-Hydroxyphenyl)pyruvate. Prephenate + NAD+ <=> 3-(4-Hydroxyphenyl)pyruvate + CO2 + NADH + H+ (R01728, EC 1.3.1.12). Catalysed by chorismate mutase / prephenate dehydrogenase: tyrA.
3) 3-(4-Hydroxyphenyl)pyruvate <=> L-Tyrosine. L-Tyrosine + 2-Oxoglutarate <=> 3-(4-Hydroxyphenyl)pyruvate + L-Glutamate (R00734, EC 2.6.1.1, 2.6.1.9). Catalysed by aspartate aminotransferase: aspC; histidinol-phosphate aminotransferase: hisH_1, hisC.

C1-unit interconversion, prokaryotes (module M00140, partly present)
1) Tetrahydrofolate <=> 5,10-Methylenetetrahydrofolate. Reaction R00945 (glyA), as in step 1 of module M00346.
2) 5,10-Methylenetetrahydrofolate <=> 5,10-Methenyltetrahydrofolate. 5,10-Methylenetetrahydrofolate + NADP+ <=> 5,10-Methenyltetrahydrofolate + NADPH (R01220, EC 1.5.1.5). Catalysed by methylenetetrahydrofolate dehydrogenase (NADP+) / methenyltetrahydrofolate cyclohydrolase: folD (PM1933).
3) 5,10-Methenyltetrahydrofolate <=> 10-Formyltetrahydrofolate. 5,10-Methenyltetrahydrofolate + H2O <=> 10-Formyltetrahydrofolate + H+ (R01655, EC 3.5.4.9). Catalysed by methylenetetrahydrofolate dehydrogenase (NADP+) / methenyltetrahydrofolate cyclohydrolase: folD.
4) 10-Formyltetrahydrofolate <=> Tetrahydrofolate. Reaction R00943. No gene is listed for this step.

Isoleucine biosynthesis, pyruvate => 2-oxobutanoate (module M00535, partly present)
1) Pyruvate <=> (R)-2-Methylmalate. Reaction R07399. No gene is listed for this step.
2) (R)-2-Methylmalate <=> 2-Methylmaleate. (R)-2-Methylmalate <=> 2-Methylmaleate + H2O (R03896, EC 4.2.1.35). Catalysed by 3-isopropylmalate/(R)-2-methylmalate dehydratase large subunit: leuC; 3-isopropylmalate/(R)-2-methylmalate dehydratase small subunit: leuD.
3) 2-Methylmaleate <=> D-erythro-3-Methylmalate. 2-Methylmaleate + H2O <=> D-erythro-3-Methylmalate (R03898, EC 4.2.1.35). Catalysed by 3-isopropylmalate/(R)-2-methylmalate dehydratase large subunit: leuC; 3-isopropylmalate/(R)-2-methylmalate dehydratase small subunit: leuD.
4) D-erythro-3-Methylmalate <=> 2-Oxobutanoate. 2-Oxobutanoate + CO2 + NADH + H+ <=> D-erythro-3-Methylmalate + NAD+ (R00994, EC 1.1.1.85). Catalysed by 3-isopropylmalate dehydrogenase: leuB.

Dissimilatory nitrate reduction, nitrate => ammonia (module M00530, partly present)
1) Nitrate <=> Nitrite. Nitrite + Acceptor + H2O <=> Nitrate + Reduced acceptor (R00798, EC 1.7.99.-). Catalysed by nitrate reductase (cytochrome): napA (PM1594); nitrate reductase (cytochrome), electron transfer subunit: napB (PM1597). Alternatively: 2 Ferrocytochrome + Nitrate <=> 2 Ferricytochrome + Nitrite + H2O (R03071, EC 1.9.6.1). Catalysed by nitrate reductase (cytochrome): napA.
2) Nitrite <=> Ammonia. Ammonia + 2 H2O + 6 Ferricytochrome c <=> Nitrite + 6 Ferrocytochrome c + 6 H+ (R05712, EC 1.7.2.2). Catalysed by nitrite reductase (cytochrome c-552): nrfA (PM0023).

Cysteine biosynthesis, methionine => cysteine (module M00609, partly present)
1) L-Methionine <=> S-Adenosyl-L-methionine. Orthophosphate + Diphosphate + S-Adenosyl-L-methionine <=> ATP + L-Methionine + H2O (R00177, EC 2.5.1.6). Catalysed by S-adenosylmethionine synthetase: metX (PM1027).
2) S-Adenosyl-L-methionine <=> S-Adenosyl-L-homocysteine. Reaction R10404. No gene is listed for this step.
3) S-Adenosyl-L-homocysteine <=> S-Ribosyl-L-homocysteine. S-Adenosyl-L-homocysteine + H2O <=> S-Ribosyl-L-homocysteine + Adenine (R00194, EC 3.2.2.9). Catalysed by adenosylhomocysteine nucleosidase: pfs (PM0194).
4) S-Ribosyl-L-homocysteine <=> L-Homocysteine. S-Ribosyl-L-homocysteine <=> (S)-4,5-Dihydroxypentane-2,3-dione + L-Homocysteine (R01291, EC 4.4.1.21). Catalysed by S-ribosylhomocysteine lyase: PM1054.
5) L-Homocysteine <=> L-Cystathionine. Reaction R10305. No gene is listed for this step.
6) L-Cystathionine <=> L-Cysteine. Reaction R01001. No gene is listed for this step.

Thiamine biosynthesis, archaea, AIR (+ NAD+) => TMP/TPP (module M00896, partly present)
1) Glycine + NAD+ <=> ADP-5-ethyl-4-methylthiazole-2-carboxylate. Reaction R12026. No gene is listed for this step.
2) ADP-5-ethyl-4-methylthiazole-2-carboxylate <=> 2-(2-Carboxy-4-methylthiazol-5-yl)ethyl phosphate. Reaction R10711. No gene is listed for this step.
3) New starting compound: Aminoimidazole ribotide <=> 4-Amino-2-methyl-5-(phosphooxymethyl)pyrimidine. Reaction R03472. No gene is listed for this step.
4) 4-Amino-2-methyl-5-(phosphooxymethyl)pyrimidine <=> 4-Amino-5-hydroxymethyl-2-methylpyrimidine diphosphate. Reaction R04509 (thiD), as in step 3 of module M00899.
5) 4-Amino-5-hydroxymethyl-2-methylpyrimidine diphosphate + 2-(2-Carboxy-4-methylthiazol-5-yl)ethyl phosphate <=> Thiamin monophosphate. 4-Amino-5-hydroxymethyl-2-methylpyrimidine diphosphate + 2-(2-Carboxy-4-methylthiazol-5-yl)ethyl phosphate <=> Thiamin monophosphate + Diphosphate + CO2 (R10712, EC 2.5.1.3). Catalysed by thiamine-phosphate pyrophosphorylase: thiE.
6) Thiamin monophosphate <=> Thiamin diphosphate. ATP + Thiamin monophosphate <=> ADP + Thiamin diphosphate (R00617, EC 2.7.4.16). Catalysed by thiamine-monophosphate kinase: thiL (PM0729).

C10-C20 isoprenoid biosynthesis, bacteria (module M00364, partly present)
1) Dimethylallyl diphosphate + Isopentenyl diphosphate <=> Geranyl diphosphate. Dimethylallyl diphosphate + Isopentenyl diphosphate <=> Diphosphate + Geranyl diphosphate (R01658, EC 2.5.1.1). Catalysed by farnesyl diphosphate synthase: ispA (PM0533).
2) Geranyl diphosphate + Isopentenyl diphosphate <=> trans,trans-Farnesyl diphosphate. Geranyl diphosphate + Isopentenyl diphosphate <=> Diphosphate + trans,trans-Farnesyl diphosphate (R02003, EC 2.5.1.10). Catalysed by farnesyl diphosphate synthase: ispA.
3) trans,trans-Farnesyl diphosphate + Isopentenyl diphosphate <=> Geranylgeranyl diphosphate. Reaction R02061. No gene is listed for this step.

Polyamine biosynthesis, arginine => agmatine => putrescine => spermidine (module M00133, partly present)
1) L-Arginine <=> Agmatine. L-Arginine <=> Agmatine + CO2 (R00566, EC 4.1.1.19). Catalysed by arginine decarboxylase: speA (PM1382).
2) Agmatine <=> Putrescine. Agmatine + H2O <=> Putrescine + Urea (R01157, EC 3.5.3.11). Catalysed by agmatinase: speE (PM1381).
3) New starting compound: S-Adenosyl-L-methionine <=> S-Adenosylmethioninamine. Reaction R00178. No gene is listed for this step.
4) S-Adenosylmethioninamine + Putrescine <=> Spermidine. Reaction R01920. No gene is listed for this step.

Guanine ribonucleotide degradation, GMP => Urate (module M00959, partly present)
1) GMP <=> Guanosine. GMP + H2O <=> Guanosine + Orthophosphate (R01227, EC 3.1.3.5, 3.1.3.-). Catalysed by 5'/3'-nucleotidase: surE; 5'-nucleotidase / UDP-sugar diphosphatase: PM1193; GMP/IMP 5'-nucleotidase: PM1545.
2) Guanosine <=> Guanine. Guanosine + Orthophosphate <=> Guanine + alpha-D-Ribose 1-phosphate (R02147, EC 2.4.2.1). Catalysed by purine-nucleoside phosphorylase: deoD; purine-nucleoside/S-methyl-5'-thioadenosine phosphorylase / adenosine deaminase: PM1718.
3) Guanine <=> Xanthine. Reaction R01676. No gene is listed for this step.
4) Xanthine <=> Urate. Reaction R02103 or R02107. No gene is listed for this step.

GDP-DDmanHep biosynthesis, sedoheptulose-7P => GDP-DDmanHep (module M01028, partly present)
1) Sedoheptulose 7-phosphate <=> D-glycero-alpha-D-manno-Heptose 7-phosphate (R09769, EC 5.3.1.28). Catalysed by D-sedoheptulose 7-phosphate isomerase: gmhA.
2) D-glycero-alpha-D-manno-Heptose 7-phosphate <=> D-glycero-alpha-D-manno-Heptose 1,7-bisphosphate. Reaction R09770. No gene is listed for this step.
3) D-glycero-alpha-D-manno-Heptose 1,7-bisphosphate <=> D-glycero-alpha-D-manno-Heptose 1-phosphate. D-glycero-alpha-D-manno-Heptose 1,7-bisphosphate + H2O <=> D-glycero-alpha-D-manno-Heptose 1-phosphate + Orthophosphate (R09771, EC 3.1.3.83). Catalysed by D-glycero-D-manno-heptose 1,7-bisphosphate phosphatase: PM1727.
4) D-glycero-alpha-D-manno-Heptose 1-phosphate <=> GDP-D-glycero-alpha-D-manno-heptose. Reaction R09772. No gene is listed for this step.

UDP-GalNAcA biosynthesis, UDP-GlcNAc => UDP-GalNAcA (module M01036, partly present)
1) UDP-N-acetyl-alpha-D-glucosamine <=> UDP-N-acetyl-2-amino-2-deoxy-D-glucuronate. UDP-N-acetyl-alpha-D-glucosamine + 2 NAD+ + H2O <=> UDP-N-acetyl-2-amino-2-deoxy-D-glucuronate + 2 NADH + 2 H+ (R00421, EC 1.1.1.136). Catalysed by UDP-N-acetyl-D-glucosamine/UDP-N-acetyl-D-galactosamine dehydrogenase: PM1003.
2) UDP-N-acetyl-2-amino-2-deoxy-D-glucuronate <=> UDP-N-acetyl-D-galactosaminuronic acid. Reaction R08706. No gene is listed for this step.
3) From the substrate of step 1: UDP-N-acetyl-alpha-D-glucosamine <=> UDP-N-acetyl-D-galactosamine. Reaction R00418. No gene is listed for this step.
4) UDP-N-acetyl-D-galactosamine <=> UDP-N-acetyl-D-galactosaminuronic acid. UDP-N-acetyl-D-galactosamine + 2 NAD+ + H2O <=> UDP-N-acetyl-D-galactosaminuronic acid + 2 NADH + 2 H+ (R06894, EC 1.1.1.-). Catalysed by UDP-N-acetyl-D-glucosamine/UDP-N-acetyl-D-galactosamine dehydrogenase: PM1003.

GDP-Man biosynthesis, Fru-6P => GDP-Man (module M01000, partly present)
1) D-Fructose 6-phosphate <=> D-Mannose 6-phosphate. D-Mannose 6-phosphate <=> D-Fructose 6-phosphate (R00772, EC 5.3.1.8). Catalysed by mannose-6-phosphate isomerase: pmi (PM0829).
2) D-Mannose 6-phosphate <=> D-Mannose 1-phosphate (R01818, EC 5.4.2.8). Catalysed by phosphomannomutase: yhxB (PM1074).
3) D-Mannose 1-phosphate <=> GDP-mannose. Reaction R00885. No gene is listed for this step.

Further reactions
3-Oxopropanoate <=> 3-Hydroxypropanoate. 3-Hydroxypropanoate + NADP+ <=> 3-Oxopropanoate + NADPH + H+ (R09289, EC 1.1.1.-). Catalysed by 3-hydroxy acid dehydrogenase / malonic semialdehyde reductase: ydfG (PM0579).
Acetaldehyde <=> Acetyl-CoA. Acetaldehyde + CoA + NAD+ <=> Acetyl-CoA + NADH + H+ (R00228, EC 1.2.1.10). Catalysed by acetaldehyde dehydrogenase / alcohol dehydrogenase: adh2 (PM1453).
2-Oxoglutarate <=> L-Glutamate. L-Glutamate + NADP+ + H2O <=> 2-Oxoglutarate + Ammonia + NADPH + H+ (R00248, EC 1.4.1.4). Catalysed by glutamate dehydrogenase (NADP+): gdhA (PM0043).
D-Erythrose 4-phosphate + Glycerone phosphate <=> Sedoheptulose 1,7-bisphosphate. Sedoheptulose 1,7-bisphosphate <=> Glycerone phosphate + D-Erythrose 4-phosphate (R01829, EC 4.1.2.13). Catalysed by fructose-bisphosphate aldolase, class II: fbaA, fba.
5'-Methylthioadenosine <=> 5-Methylthio-D-ribose. 5'-Methylthioadenosine + H2O <=> Adenine + 5-Methylthio-D-ribose (R01401, EC 3.2.2.9). Catalysed by adenosylhomocysteine nucleosidase: pfs.
5'-Methylthioadenosine <=> S-Methyl-5-thio-D-ribose 1-phosphate. 5'-Methylthioadenosine + Orthophosphate <=> Adenine + S-Methyl-5-thio-D-ribose 1-phosphate (R01402, EC 2.4.2.28). Catalysed by purine-nucleoside/S-methyl-5'-thioadenosine phosphorylase / adenosine deaminase: PM1718.
Uroporphyrinogen III <=> Precorrin 2. 2 S-Adenosyl-L-methionine + Uroporphyrinogen III <=> 2 S-Adenosyl-L-homocysteine + Precorrin 2 (R03194, EC 2.1.1.107). Catalysed by uroporphyrin-III C-methyltransferase: PM1814.
trans-Anhydromevalonate 5-phosphate <=> Isopentenyl phosphate. trans-Anhydromevalonate 5-phosphate <=> Isopentenyl phosphate + CO2 (R12895, EC 4.1.1.126). Catalysed by flavin prenyltransferase: ubiX.
5-Oxopentanoate <=> Glutarate. 5-Oxopentanoate + NAD+ + H2O <=> Glutarate + NADH + H+ (R02401, EC 1.2.1.20). Catalysed by succinate-semialdehyde dehydrogenase / glutarate-semialdehyde dehydrogenase: attK (PM1536).
L-Lysine <=> D-Lysine (R00460, EC 5.1.1.10). Catalysed by amino-acid racemase: PM1626.
(R)-2-Hydroxyglutarate <=> 2-Oxoglutarate (R13036, EC 1.1.-.-). Catalysed by (R)-2-hydroxyglutarate dehydrogenase: PM0787.
2-Phosphoglycolate <=> Glycolate. 2-Phosphoglycolate + H2O <=> Glycolate + Orthophosphate (R01334, EC 3.1.3.18). Catalysed by phosphoglycolate phosphatase: gph (PM1620).
Glycine <=> Ammonia. Glycine + Tetrahydrofolate + NAD+ <=> 5,10-Methylenetetrahydrofolate + Ammonia + CO2 + NADH + H+ (R01221, EC 1.4.1.27). Catalysed by dihydrolipoyl dehydrogenase: lpdA.
Uridine <=> alpha-D-Ribose 1-phosphate. Uridine + Orthophosphate <=> Uracil + alpha-D-Ribose 1-phosphate (R01876, EC 2.4.2.3). Catalysed by uridine phosphorylase: udp (PM1572).
Adenylyl-[sulfur-carrier protein] <=> Thiocarboxy-[sulfur-carrier protein]. [Enzyme]-S-sulfanylcysteine + Adenylyl-[sulfur-carrier protein] + Reduced acceptor <=> AMP + Thiocarboxy-[sulfur-carrier protein] + [Enzyme]-cysteine + Acceptor (R07461, EC 2.8.1.4). Catalysed by tRNA uracil 4-sulfurtransferase: thiI (PM0535).
UDP-glucose <=> UDP-glucuronate. UDP-glucose + H2O + 2 NAD+ <=> UDP-glucuronate + 2 NADH + 2 H+ (R00286, EC 1.1.1.22). Catalysed by UDPglucose 6-dehydrogenase: PM0776.
D-Xylulose <=> D-Xylulose 5-phosphate. ATP + D-Xylulose <=> ADP + D-Xylulose 5-phosphate (R01639, EC 2.7.1.17). Catalysed by xylulokinase: PM1371.
Coproporphyrin III <=> Fe-coproporphyrin III. Fe-coproporphyrin III + 2 H+ <=> Coproporphyrin III + Fe2+ (R11329, EC 4.99.1.9). Catalysed by protoporphyrin/coproporphyrin ferrochelatase: hemH.
Nicotinate D-ribonucleotide <=> Deamino-NAD+. ATP + Nicotinate D-ribonucleotide <=> Diphosphate + Deamino-NAD+ (R03005, EC 2.7.7.1). Catalysed by HTH-type transcriptional regulator, transcriptional repressor of NAD biosynthesis genes: nadR (PM1387).
(Z)-But-2-ene-1,2,3-tricarboxylate <=> (2S,3R)-3-Hydroxybutane-1,2,3-tricarboxylate. (2S,3R)-3-Hydroxybutane-1,2,3-tricarboxylate <=> (Z)-But-2-ene-1,2,3-tricarboxylate + H2O (R04425, EC 4.2.1.99). Catalysed by aconitate hydratase 2 / 2-methylisocitrate dehydratase: acnB.
L-Leucine <=> 4-Methyl-2-oxopentanoate. L-Leucine + 2-Oxoglutarate <=> 4-Methyl-2-oxopentanoate + L-Glutamate (R01090, EC 2.6.1.42). Catalysed by branched-chain amino acid aminotransferase: ivlE.
Oxaloacetate <=> L-Aspartate. L-Aspartate + 2-Oxoglutarate <=> Oxaloacetate + L-Glutamate (R00355, EC 2.6.1.1). Catalysed by aspartate aminotransferase: aspC.
Pyruvate <=> L-Alanine. L-Alanine + 2-Oxoglutarate <=> Pyruvate + L-Glutamate (R00258, EC 2.6.1.2). Catalysed by alanine-synthesizing transaminase: PM0052.
N-Acetyl-L-citrulline <=> L-Citrulline. N-Acetyl-L-citrulline + H2O <=> Acetate + L-Citrulline (R09107, EC 3.5.1.16). Catalysed by acetylornithine deacetylase: argE.
Anthraniloyl-CoA <=> 2-Methylquinolin-4-ol. Anthraniloyl-CoA + 2 Malonyl-CoA <=> 2-Methylquinolin-4-ol + 3 CO2 + 3 CoA (R12049, EC 2.3.1.-). Catalysed by acyl carrier protein: acpP (PM1917).
Indoleglycerol phosphate <=> Indole. Indoleglycerol phosphate <=> Indole + D-Glyceraldehyde 3-phosphate (R02340, EC 4.2.1.20). Catalysed by tryptophan synthase alpha chain: trpA; tryptophan synthase beta chain: trpB.
Acetate <=> Acetyl-CoA. ATP + Acetate + CoA <=> AMP + Diphosphate + Acetyl-CoA (R00235, EC 6.2.1.1). Catalysed by acetyl-CoA synthetase: acsA (PM0692).
L-Gulonate <=> L-Gulono-1,4-lactone. L-Gulono-1,4-lactone + H2O <=> L-Gulonate (R02933, EC 3.1.1.17). Catalysed by gluconolactonase: PM1248.
5,10-Methylenetetrahydrofolate <=> 5-Methyltetrahydrofolate. 5-Methyltetrahydrofolate + NAD+ <=> 5,10-Methylenetetrahydrofolate + NADH + H+ (R07168, EC 1.5.1.54). Catalysed by methylenetetrahydrofolate reductase (NADH): metF (PM0235).
2-Oxo-3-hydroxy-4-phosphobutanoate <=> O-Phospho-4-hydroxy-L-threonine. O-Phospho-4-hydroxy-L-threonine + 2-Oxoglutarate <=> 2-Oxo-3-hydroxy-4-phosphobutanoate + L-Glutamate (R05085, EC 2.6.1.52). Catalysed by phosphoserine aminotransferase: serC.
O-Phospho-4-hydroxy-L-threonine <=> 2-Amino-3-oxo-4-phosphonooxybutyrate. O-Phospho-4-hydroxy-L-threonine + NAD+ <=> 2-Amino-3-oxo-4-phosphonooxybutyrate + NADH + H+ (R05681, EC 1.1.1.262). Catalysed by 4-hydroxythreonine-4-phosphate dehydrogenase: PM1650.
2-Amino-3-oxo-4-phosphonooxybutyrate <=> 3-Amino-2-oxopropyl phosphate. 2-Amino-3-oxo-4-phosphonooxybutyrate <=> 3-Amino-2-oxopropyl phosphate + CO2 (R07406, EC 1.1.1.262). Catalysed by 4-hydroxythreonine-4-phosphate dehydrogenase: PM1650.
2-Dehydro-3-deoxy-6-phospho-D-gluconate <=> D-Glyceraldehyde 3-phosphate + Pyruvate (R05605, EC 4.1.2.14). Catalysed by 2-dehydro-3-deoxyphosphogluconate aldolase / (4S)-4-hydroxy-2-oxoglutarate aldolase: eda (PM0947).
Thiamin monophosphate <=> Thiamine. Thiamin monophosphate + H2O <=> Thiamine + Orthophosphate (R02135, EC 3.1.3.100). Catalysed by ribosome biogenesis GTPase / thiamine phosphate phosphatase: PM0899.
L-Threonine <=> 2-Oxobutanoate. L-Threonine <=> 2-Oxobutanoate + Ammonia (R00996, EC 4.3.1.19). Catalysed by threonine dehydratase: ilvA (PM1624).
7,8-Dihydroneopterin 3'-triphosphate <=> 6-Pyruvoyltetrahydropterin. 7,8-Dihydroneopterin 3'-triphosphate <=> 6-Pyruvoyltetrahydropterin + Triphosphate (R04286, EC 4.2.3.12). Catalysed by 6-pyruvoyltetrahydropterin/6-carboxytetrahydropterin synthase: PM0185.
N-Acetyl-D-mannosamine <=> N-Acetyl-D-mannosamine 6-phosphate. ATP + N-Acetyl-D-mannosamine <=> ADP + N-Acetyl-D-mannosamine 6-phosphate (R02705, EC 2.7.1.60). Catalysed by N-acylmannosamine kinase: PM1712.
N-Acetylneuraminate <=> CMP-N-acetylneuraminate. CTP + N-Acetylneuraminate <=> Diphosphate + CMP-N-acetylneuraminate (R01117, EC 2.7.7.43). Catalysed by N-acylneuraminate cytidylyltransferase: neuA (PM0187).
(2R)-3-Sulfolactate <=> 3-Sulfopyruvate. (2R)-3-Sulfolactate + NAD+ <=> 3-Sulfopyruvate + NADH + H+ (R07136, EC 1.1.1.37). Catalysed by malate dehydrogenase: mdh_2.
O-Phospho-L-homoserine <=> L-Threonine. O-Phospho-L-homoserine + H2O <=> L-Threonine + Orthophosphate (R01466, EC 4.2.3.1). Catalysed by threonine synthase: thrC (PM0115).
Reduced FMN <=> FMN. Reduced FMN + NAD+ <=> FMN + NADH + H+ (R05705, EC 1.5.1.36). Catalysed by flavin reductase (NADH): PM1522.
1-Dephospho-KDO2-lipid A <=> 1-PEtN-KDO2-lipid A. Phosphatidylethanolamine + 1-Dephospho-KDO2-lipid A <=> Diacylglycerol + 1-PEtN-KDO2-lipid A (R12202, EC 2.7.8.43). Catalysed by lipid A ethanolaminephosphotransferase: PM1042.
L-Serine <=> Pyruvate. L-Serine <=> Pyruvate + Ammonia (R00220, EC 4.3.1.17, 4.3.1.19). Catalysed by L-serine dehydratase: sdaA (PM0036); threonine dehydratase: ilvA.
8-Amino-7-(carboxyamino)nonanoate <=> Dethiobiotin. 8-Amino-7-(carboxyamino)nonanoate + ATP <=> Dethiobiotin + ADP + Orthophosphate (R12934, EC 6.3.3.3). Catalysed by dethiobiotin synthetase: bioD1, bioD2.
dTDP-glucose <=> dTDP-4-oxo-6-deoxy-D-glucose. dTDP-glucose <=> dTDP-4-oxo-6-deoxy-D-glucose + H2O (R06513, EC 4.2.1.46). Catalysed by dTDP-glucose 4,6-dehydratase: rffG (PM1030).
L-Glutamate + L-Cysteine <=> gamma-L-Glutamyl-L-cysteine. ATP + L-Glutamate + L-Cysteine <=> ADP + Orthophosphate + gamma-L-Glutamyl-L-cysteine (R00894, EC 6.3.2.2). Catalysed by glutamate---cysteine ligase / glutathione synthase: PM1048.
Decaprenol phosphate + UDP-N-acetyl-D-glucosamine <=> GlcNAc-pyrophosphoryldecaprenol. UDP-N-acetyl-D-glucosamine + Decaprenol phosphate <=> UMP + GlcNAc-pyrophosphoryldecaprenol (R12075, EC 2.7.8.35). Catalysed by UDP-GlcNAc:undecaprenyl-phosphate/decaprenyl-phosphate GlcNAc-1-phosphate transferase: rfe (PM0463).
1D-myo-Inositol 3-phosphate <=> myo-Inositol. 1D-myo-Inositol 3-phosphate + H2O <=> myo-Inositol + Orthophosphate (R01187, EC 3.1.3.25). Catalysed by myo-inositol-1(or 4)-monophosphatase: suhB (PM0315).
gamma-L-Glutamylputrescine <=> gamma-Glutamyl-gamma-aminobutyraldehyde. gamma-L-Glutamylputrescine + H2O + Oxygen <=> gamma-Glutamyl-gamma-aminobutyraldehyde + Ammonia + Hydrogen peroxide (R07415, EC 1.4.3.-). Catalysed by gamma-glutamylputrescine oxidase: ordL (PM1383).
(S)-Malate <=> Pyruvate + CO2. (S)-Malate + NADP+ <=> Pyruvate + CO2 + NADPH + H+ (R00216, EC 1.1.1.40). Catalysed by malate dehydrogenase (oxaloacetate-decarboxylating)(NADP+): mdh_1 (PM0002).
Dihydrolipoylprotein <=> Lipoylprotein. Dihydrolipoylprotein + NAD+ <=> Lipoylprotein + NADH + H+ (R03815, EC 1.8.1.4). Catalysed by dihydrolipoyl dehydrogenase: lpdA.
sn-Glycerol 3-phosphate <=> 1-Acyl-sn-glycerol 3-phosphate. sn-Glycerol 3-phosphate + Acyl-CoA <=> 1-Acyl-sn-glycerol 3-phosphate + CoA (R00851, EC 2.3.1.15). Catalysed by glycerol-3-phosphate O-acyltransferase: plsB (PM1182).
1-Acyl-sn-glycerol 3-phosphate <=> Phosphatidate. Phosphatidate + CoA <=> 1-Acyl-sn-glycerol 3-phosphate + Acyl-CoA (R02241, EC 2.3.1.51). Catalysed by 1-acyl-sn-glycerol-3-phosphate acyltransferase: plsC (PM0103).
(S)-1-Pyrroline-5-carboxylate <=> L-Proline. L-Proline + NAD+ <=> (S)-1-Pyrroline-5-carboxylate + NADH + H+ (R01248, EC 1.5.1.2). Catalysed by pyrroline-5-carboxylate reductase: proC.
1,6-Anhydro-N-acetyl-beta-muramate <=> N-Acetylmuramic acid 6-phosphate. ATP + 1,6-Anhydro-N-acetyl-beta-muramate + H2O <=> ADP + N-Acetylmuramic acid 6-phosphate (R12755, EC 2.7.1.170). Catalysed by anhydro-N-acetylmuramic acid kinase: PM1831.
Succinate semialdehyde <=> Succinate. Succinate semialdehyde + NAD+ + H2O <=> Succinate + NADH + H+ (R00713, EC 1.2.1.16). Catalysed by succinate-semialdehyde dehydrogenase / glutarate-semialdehyde dehydrogenase: attK.
Succinate semialdehyde <=> Succinate. Succinate semialdehyde + NADP+ + H2O <=> Succinate + NADPH + H+ (R00714, EC 1.2.1.16, 1.2.1.79). Catalysed by succinate-semialdehyde dehydrogenase / glutarate-semialdehyde dehydrogenase: attK.
(Gal)2 (GalNAc)1 (GlcA)1 (Xyl)1 (Ser)1 <=> (Gal)2 (GalNAc)1 (GlcA)2 (Xyl)1 (Ser)1. UDP-D-glucuronate + G00158 <=> UDP + G00159 (R05931, EC 2.4.1.226). Catalysed by chondroitin synthase: PM0775.
(Gal)2 (GalNAc)1 (GlcA)2 (Xyl)1 (Ser)1 <=> (Gal)2 (GalNAc)2 (GlcA)2 (Xyl)1 (Ser)1. UDP-N-acetyl-D-galactosamine + G00159 <=> UDP + G00160 (R05932, EC 2.4.1.175). Catalysed by chondroitin synthase: PM0775.
Kanosamine 6-phosphate <=> Kanosamine. Kanosamine 6-phosphate + H2O <=> Kanosamine + Orthophosphate (R10547, EC 3.1.3.92). Catalysed by kanosamine-6-phosphate phosphatase: PM1047.
L-Ornithine <=> D-Ornithine (R00672, EC 5.1.1.10). Catalysed by amino-acid racemase: PM1626.
L-Arogenate <=> L-Phenylalanine. L-Arogenate <=> L-Phenylalanine + H2O + CO2 (R00691, EC 4.2.1.51). Catalysed by chorismate mutase / prephenate dehydratase: pheA.
N-Acetyl-D-glucosamine <=> N-Acetyl-D-glucosamine 6-phosphate. ATP + N-Acetyl-D-glucosamine <=> ADP + N-Acetyl-D-glucosamine 6-phosphate (R01201, EC 2.7.1.59). Catalysed by N-acetylglucosamine kinase: PM0675.
L-Ornithine <=> Putrescine. L-Ornithine <=> Putrescine + CO2 (R00670, EC 4.1.1.17). Catalysed by ornithine decarboxylase: speF (PM0806).
gamma-L-Glutamyl-L-cysteine <=> Glutathione. ATP + gamma-L-Glutamyl-L-cysteine + Glycine <=> ADP + Orthophosphate + Glutathione (R00497, EC 6.3.2.3). Catalysed by glutamate---cysteine ligase / glutathione synthase: PM1048.
Starch <=> D-Glucose 1-phosphate. Starch + Orthophosphate <=> Amylose + D-Glucose 1-phosphate (R02111, EC 2.4.1.1). Catalysed by glycogen phosphorylase: glgP (PM0545); 4-alpha-glucanotransferase: malQ (PM0540); glycogen debranching enzyme: glgx (PM0542).
Hexadecanoic acid <=> Palmitoyl-CoA. ATP + Hexadecanoic acid + CoA <=> AMP + Palmitoyl-CoA + Diphosphate (R01280, EC 6.2.1.3). Catalysed by long-chain-fatty-acid---CoA ligase: fadD_1 (PM0707), fadD_2 (PM0925).
D-Ribose 5-phosphate <=> 5-Phospho-alpha-D-ribose 1-diphosphate. ATP + D-Ribose 5-phosphate <=> AMP + 5-Phospho-alpha-D-ribose 1-diphosphate (R01049, EC 2.7.6.1). Catalysed by ribose-phosphate pyrophosphokinase: prsA (PM0244).
D-Ribose 5-phosphate + D-Glyceraldehyde 3-phosphate + L-Glutamine <=> Pyridoxal phosphate. D-Ribose 5-phosphate + D-Glyceraldehyde 3-phosphate + L-Glutamine <=> Pyridoxal phosphate + L-Glutamate + 3 H2O + Orthophosphate (R10089, EC 4.3.3.6). Catalysed by pyridoxal 5'-phosphate synthase pdxS subunit: PM1232; pyridoxal 5'-phosphate synthase pdxT subunit: PM1233.
2-Oxoadipate <=> Glutaryl-CoA. 2-Oxoadipate + CoA + NAD+ <=> Glutaryl-CoA + CO2 + NADH + H+ (R01933, EC 1.2.1.-). Catalysed by dihydrolipoyl dehydrogenase: lpdA; 2-oxoglutarate dehydrogenase E2 component (dihydrolipoamide succinyltransferase): sucB.
Malonyl-[acyl-carrier protein] + Hexadecanoyl-[acp] <=> 3-Oxostearoyl-[acp]. Hexadecanoyl-[acp] + Malonyl-[acyl-carrier protein] <=> 3-Oxostearoyl-[acp] + Acyl-carrier protein + CO2 (R07762, EC 2.3.1.41). Catalysed by 3-oxoacyl-[acyl-carrier-protein] synthase I: fabB.
3-Oxostearoyl-[acp] <=> (3R)-3-Hydroxyoctadecanoyl-[acyl-carrier protein]. 3-Oxostearoyl-[acp] + NADPH + H+ <=> (3R)-3-Hydroxyoctadecanoyl-[acyl-carrier protein] + NADP+ (R07763, EC 1.1.1.100). Catalysed by 3-oxoacyl-[acyl-carrier protein] reductase: fabG.
(3R)-3-Hydroxyoctadecanoyl-[acyl-carrier protein] <=> (2E)-Octadecenoyl-[acp]. (3R)-3-Hydroxyoctadecanoyl-[acyl-carrier protein] <=> (2E)-Octadecenoyl-[acp] + H2O (R07764, EC 2.3.1.-, 4.2.1.-). Catalysed by 3-hydroxyacyl-[acyl-carrier-protein] dehydratase: fabZ.
(2E)-Octadecenoyl-[acp] <=> Octadecanoyl-[acyl-carrier protein]. (2E)-Octadecenoyl-[acp] + NADH + H+ <=> Octadecanoyl-[acyl-carrier protein] + NAD+ (R07765, EC 1.3.1.9). Catalysed by enoyl-[acyl-carrier protein] reductase I: fabI.
CoA <=> Acyl-carrier protein. CoA + Apo-[acyl-carrier protein] <=> Adenosine 3',5'-bisphosphate + Acyl-carrier protein (R01625, EC 2.7.8.-). Catalysed by 4'-phosphopantetheinyl transferase: PM0116.
Pantetheine 4'-phosphate <=> Dephospho-CoA. Dephospho-CoA + H2O <=> Pantetheine 4'-phosphate + AMP (R03036, EC 3.6.1.9). Catalysed by nucleoside triphosphate diphosphatase: mazG (PM1285).
Propanoyl-CoA <=> Propanoyl phosphate. Propanoyl-CoA + Orthophosphate <=> Propanoyl phosphate + CoA (R00921, EC 2.3.1.8). Catalysed by phosphate acetyltransferase: pta.
Fumarate <=> L-Aspartate. L-Aspartate <=> Fumarate + Ammonia (R00490, EC 4.3.1.1). Catalysed by aspartate ammonia-lyase: aspA (PM1103).
L-Glutamate <=> L-Glutamine. L-Glutamine + H2O <=> L-Glutamate + Ammonia (R00256, EC 6.3.5.5). Catalysed by carbamoyl-phosphate synthase large subunit: carB; carbamoyl-phosphate synthase small subunit: carA.
L-Glutamate <=> D-Glutamate (R00260, EC 5.1.1.3). Catalysed by glutamate racemase: murI (PM0917).
L-Glutamate <=> (S)-1-Pyrroline-5-carboxylate. (S)-1-Pyrroline-5-carboxylate + NAD+ + 2 H2O <=> L-Glutamate + NADH + H+ (R00707, EC 1.2.1.88). Catalysed by RHH-type transcriptional regulator, proline utilization regulon repressor / proline dehydrogenase / delta 1-pyrroline-5-carboxylate dehydrogenase: putA.
(4R)-4-Hydroxy-2-oxoglutarate <=> L-erythro-4-Hydroxyglutamate. L-erythro-4-Hydroxyglutamate + 2-Oxoglutarate <=> (4R)-4-Hydroxy-2-oxoglutarate + L-Glutamate (R05052, EC 2.6.1.1). Catalysed by aspartate aminotransferase: aspC.
L-erythro-4-Hydroxyglutamate <=> L-1-Pyrroline-3-hydroxy-5-carboxylate. L-1-Pyrroline-3-hydroxy-5-carboxylate + NAD+ + 2 H2O <=> L-erythro-4-Hydroxyglutamate + NADH + H+ (R04444, EC 1.2.1.88). Catalysed by RHH-type transcriptional regulator, proline utilization regulon repressor / proline dehydrogenase / delta 1-pyrroline-5-carboxylate dehydrogenase: putA.
L-erythro-4-Hydroxyglutamate <=> L-1-Pyrroline-3-hydroxy-5-carboxylate. L-1-Pyrroline-3-hydroxy-5-carboxylate + NADP+ + 2 H2O <=> L-erythro-4-Hydroxyglutamate + NADPH + H+ (R04445, EC 1.2.1.88). Catalysed by RHH-type transcriptional regulator, proline utilization regulon repressor / proline dehydrogenase / delta 1-pyrroline-5-carboxylate dehydrogenase: putA.
L-erythro-4-Hydroxyglutamate <=> L-4-Hydroxyglutamate semialdehyde. L-erythro-4-Hydroxyglutamate + NADH + H+ <=> L-4-Hydroxyglutamate semialdehyde + NAD+ + H2O (R05051, EC 1.2.1.88). Catalysed by RHH-type transcriptional regulator, proline utilization regulon repressor / proline dehydrogenase / delta 1-pyrroline-5-carboxylate dehydrogenase: putA.
Pyridoxine <=> Pyridoxine phosphate. ATP + Pyridoxine <=> ADP + Pyridoxine phosphate (R01909, EC 2.7.1.35). Catalysed by pyridoxine kinase: pdxY (PM0290).
Pyridoxine <=> Pyridoxine phosphate. Pyridoxine + Orthophosphate <=> Pyridoxine phosphate + H2O (R01911, EC 3.1.3.74). Catalysed by sugar-phosphatase / pyridoxal phosphatase: PM1629.
Pyruvate <=> (S)-Lactate. (S)-Lactate + 2 Ferricytochrome c <=> Pyruvate + 2 Ferrocytochrome c + 2 H+ (R00196, EC 1.1.2.3). Catalysed by L-lactate dehydrogenase (cytochrome): lldD (PM0288).
Acetate <=> Acetyl adenylate. ATP + Acetate <=> Diphosphate + Acetyl adenylate (R00316, EC 6.2.1.1). Catalysed by acetyl-CoA synthetase: acsA.
Acetyl adenylate <=> Acetyl-CoA. Acetyl adenylate + CoA <=> AMP + Acetyl-CoA (R00236, EC 6.2.1.1). Catalysed by acetyl-CoA synthetase: acsA.
Acetyl phosphate <=> Acetate. Acetyl phosphate + H2O <=> Acetate + Orthophosphate (R00317, EC 3.6.1.7). Catalysed by acylphosphatase: PM0396.
Pyruvate <=> Acetyl-CoA. Pyruvate + CoA + NAD+ <=> Acetyl-CoA + CO2 + NADH + H+ (R00209, EC 1.2.1.104). Catalysed by pyruvate dehydrogenase E1 component: aceE (PM0895); dihydrolipoyl dehydrogenase: lpdA; pyruvate dehydrogenase E2 component (dihydrolipoyllysine-residue acetyltransferase): aceF (PM0894).
Pyruvate <=> Acetyl-CoA. Acetyl-CoA + Formate <=> CoA + Pyruvate (R00212, EC 2.3.1.54). Catalysed by formate C-acetyltransferase: pflB (PM0075).
Pyruvate <=> L-Cysteine. L-Cysteine + H2O <=> Hydrogen sulfide + Pyruvate + Ammonia (R00782, EC 4.4.1.13). Catalysed by cysteine-S-conjugate beta-lyase: metC_2.
L-Cystine <=> Thiocysteine. L-Cystine + H2O <=> Pyruvate + Ammonia + Thiocysteine (R02408, EC 4.4.1.13). Catalysed by cysteine-S-conjugate beta-lyase: metC_2.
L-Cysteate <=> 3-Sulfopyruvate. L-Cysteate + 2-Oxoglutarate <=> 3-Sulfopyruvate + L-Glutamate (R02433, EC 2.6.1.1). Catalysed by aspartate aminotransferase: aspC.
D-Alanine <=> D-Alanyl-D-alanine. ATP + 2 D-Alanine <=> ADP + Orthophosphate + D-Alanyl-D-alanine (R01150, EC 6.3.2.4). Catalysed by D-alanine-D-alanine ligase: ddlB (PM0144).
L-Cysteine <=> D-Cysteine (R00903, EC 5.1.1.10). Catalysed by amino-acid racemase: PM1626.
